A KEGG organism pathway
Organism: Listeria monocytogenes SLCC2755 (serotype 1/2b) (Prokaryotes > Bacteria > Bacilli > Listeria)
Derived from the reference map by orthology, which does not show that the pathway is active here.

Reactions:
  Xylitol <=> D-Xylulose. Xylitol + NAD+ <=> D-Xylulose + NADH + H+ (R01896, EC 1.1.1.14). Catalysed by L-iditol 2-dehydrogenase: LMOSLCC2755_0505, LMOSLCC2755_2684, LMOSLCC2755_2683.
  D-Glucose 1-phosphate => UDP-glucose. UTP + D-Glucose 1-phosphate <=> Diphosphate + UDP-glucose (R00289, EC 2.7.7.9). Catalysed by UTP--glucose-1-phosphate uridylyltransferase: galU (LMOSLCC2755_1076).
  L-Xylulose <=> L-Xylulose 1-phosphate. ATP + L-Xylulose <=> ADP + L-Xylulose 1-phosphate (R01902, EC 2.7.1.5). Catalysed by rhamnulokinase: rhaB (LMOSLCC2755_2869).
  L-Xylulose 1-phosphate <=> Glycerone phosphate + Glycolaldehyde (R01785, EC 4.1.2.19). Catalysed by rhamnulose-1-phosphate aldolase: rhaD (LMOSLCC2755_2867).
  D-Ribulose 5-phosphate <=> D-Xylulose 5-phosphate (R01529, EC 5.1.3.1). Catalysed by ribulose-phosphate 3-epimerase: rpe-3 (LMOSLCC2755_2679), LMOSLCC2755_2681, rpe-2 (LMOSLCC2755_1879), LMOSLCC2755_0498, rpe-1 (LMOSLCC2755_0504).
  D-Ribitol 5-phosphate <=> D-Ribulose 5-phosphate. D-Ribitol 5-phosphate + NADP+ <=> D-Ribulose 5-phosphate + NADPH + H+ (R01525, EC 1.1.1.405). Catalysed by ribitol-5-phosphate 2-dehydrogenase (NADP+): LMOSLCC2755_1085.
  D-Ribulose 1-phosphate <=> Glycerone phosphate + Glycolaldehyde (R12696, EC 4.1.2.17). Catalysed by L-fuculose-phosphate aldolase: LMOSLCC2755_2157.
  D-Ribitol 5-phosphate <=> CDP-ribitol. CTP + D-Ribitol 5-phosphate <=> Diphosphate + CDP-ribitol (R02921, EC 2.7.7.40). Catalysed by D-ribitol-5-phosphate cytidylyltransferase: LMOSLCC2755_1084.

Name of this pathway: Pentose and glucuronate interconversions - Listeria monocytogenes SLCC2755 (serotype 1/2b)
KEGG pathway lmw00040
Class: Metabolism > Carbohydrate metabolism
